CMP-3-deoxy-D-manno-octulosonate biosynthesis in Parasutterella excrementihominis YIT 11859
Subsystem of Generated by homology with MetaCyc database (JunGeng/Microbiota-D3), a genome-scale metabolic model of Parasutterella excrementihominis YIT 11859. It holds 4 reactions and 4 genes.

- D-arabinofuranose 5-phosphate + phosphoenolpyruvate + H2O -> 3-deoxy-D-manno-octulosonate 8-phosphate + phosphate in the system. 3-deoxy-D-manno-octulosonate 8-phosphate synthase;3-deoxy-8-phosphooctulonate synthase (EC 2.5.1.55), encoded by kdsA [WP_008811772.1].
- 3-deoxy-D-manno-octulosonate 8-phosphate + H2O -> 3-deoxy-alpha-D-manno-2-octulosonate + phosphate in the system. 3-deoxy-D-manno-octulosonate 8-phosphate phosphatase (EC 3.1.3.45), encoded by HMPREF9439_RS11855 [WP_008865028.1].
- CTP + 3-deoxy-alpha-D-manno-2-octulosonate -> CMP-3-deoxy-beta-D-manno-octulosonate + diphosphate in the system. 3-deoxy-manno-octulosonate cytidylyltransferase;CMP-3-deoxy-D-manno-2-octulosonate synthetase (EC 2.7.7.38), encoded by kdsB [WP_008864830.1].
- aldehydo-D-arabinose 5-phosphate <-> D-ribulose 5-phosphate in the system. arabinose-5-phosphate isomerase;D-arabinose 5-phosphate isomerase (EC 5.3.1.13), encoded by HMPREF9439_RS11850 [WP_008810216.1].

Genes: kdsA, HMPREF9439_RS11855, HMPREF9439_RS11850, kdsB